Porphyrin and chlorophyll metabolism in Mycobacterium tuberculosis K
Subsystem of 1249615.4 (emmamglass/PATHGENN), a genome-scale metabolic model of Mycobacterium tuberculosis K. It holds 46 reactions and 43 genes.
The model file names no subsystems; reactions are grouped by the subsystem or pathway that their identifiers have in BiGG, VMH, KEGG or MetaCyc, so a group may be only a fragment of its pathway.
The model names genes by KEGG entries, such as mtu:Rv2066. These are probably homologs, not this organism's own genes.

- Cobalt-precorrin 3 + S-Adenosyl-L-methionine <-> Cobalt-precorrin 4 + S-Adenosyl-homocysteine + H+ in the cytosol. precorrin-3B C17-methyltransferase (EC 2.1.1.131), encoded by mtu:Rv2066.
- Precorrin 3B + S-Adenosyl-L-methionine <-> Precorrin 4 + S-Adenosyl-homocysteine + 2 H+ in the cytosol. S-Adenosyl-L-methionine:precorrin-3B C17-methyltransferase (EC 2.1.1.131), encoded by mtu:Rv2066.
- Precorrin 2 + S-Adenosyl-L-methionine <-> Precorrin 3A + S-Adenosyl-homocysteine + H+ in the cytosol. S-Adenosyl-L-methionine:precorrin-4 C20-methyltransferase (EC 2.1.1.130), encoded by mtu:Rv2066.
- Cobalt-precorrin 2 + S-Adenosyl-L-methionine <-> Cobalt-factor III + S-Adenosyl-homocysteine + H+ in the cytosol. S-adenosyl-L-methionine:cobalt-factor-II C20-methyltransferase (EC 2.1.1.151), encoded by mtu:Rv2066.
- 2 S-Adenosyl-L-methionine + UroporphyrinogenIII <-> 2 S-Adenosyl-homocysteine + H+ + Precorrin 2 in the cytosol. Uroporphyrinogen Methyltransferase (EC 2.1.1.107), encoded by mtc:MT0532 or xce:Xcel_1626.
- Precorrin 6B + 2 S-Adenosyl-L-methionine <-> Precorrin 8 + CO2 + 2 S-Adenosyl-homocysteine + 2 H+ in the cytosol. S-Adenosyl-L-Methionine:1-Precorrin-6Y C5,15-Methyltransferase (C-12-Decarboxylating) (EC 2.1.1.132), encoded by mtf:TBFG_12108.
- S-Adenosyl-L-methionine + Precorrin 4 <-> Precorrin 5 + S-Adenosyl-homocysteine + H+ in the cytosol. S-adenosyl-L-methionine:precorrin-4 C11 methyltransferase (EC 2.1.1.133), encoded by mti:MRGA423_12895.
- S-Adenosyl-L-methionine + Cobalt-precorrin 4 <-> Cobalt-precorrin 5 + S-Adenosyl-homocysteine in the cytosol. Precorrin-4 C11-Methyltransferase (EC 2.1.1.133), encoded by mti:MRGA423_12895.
- Cobalt-precorrin 5B + S-Adenosyl-L-methionine <-> Cobalt-precorrin 6 + S-Adenosyl-homocysteine + H+ in the cytosol. S-Adenosyl-L-Methionine:Cobalt-Precorrin-5B (C1)-Methyltransferase (EC 2.1.1.195), encoded by pth:PTH_0951.
- NADPH + 2 H+ + Cobalt-precorrin 6 <-> Cobalt-precorrin 6B + NADP in the cytosol. precorrin-6A reductase (EC 1.3.1.54), encoded by mtu:Rv2070c.
- 3 H+ + Precorrin 8 <-> Hydrogenobyrinate in the cytosol. Precorrin 8X 11,12-methylmutase (EC 5.4.1.2, 5.4.99.61), encoded by mtu:Rv2065.
- 2 H2O + 2 ATP + 2 L-Glutamine + Hydrogenobyrinate <-> 2 ADP + 2 Phosphate + 2 L-Glutamate + 2 H+ + Hydrogenobyrinate diamide in the cytosol. rxn06887 (EC 6.3.5.9), encoded by agl:PYTT_2513.
- 4 H2O + 4 ATP + 4 L-Glutamine + Adenosyl cobyrinate diamide <-> Adenosylcobyric acid + 4 ADP + 4 Phosphate + 4 L-Glutamate + 4 H+ in the cytosol. adenosylcobyric acid synthase (glutamine-hydrolysing) (EC 6.3.5.10), encoded by mtu:Rv0255c.
- 2 H2O + 2 ATP + 2 L-Glutamine + Cobyrinate <-> 2 ADP + 2 Phosphate + 2 L-Glutamate + 2 H+ + Cob(II)yrinate diamide in the cytosol. Cobyrinate:L-Glutamine Amido-Ligase (Adp-Forming) (EC 6.3.5.11), encoded by agl:PYTT_2513.
- Hydrogenobyrinate diamide + H2O + ATP + Co2+ <-> Cob(II)yrinate diamide + ADP + Phosphate + 5 H+ in the cytosol. Hydrogenobyrinic-Acid-A,C-Diamide:Cobalt Cobalt-Ligase (Adp-Forming) (EC 6.6.1.2), encoded by mtu:Rv2062c.
- (R)-1-Aminopropan-2-yl phosphate + Adenosylcobyric acid + ATP <-> Adenosyl cobinamide phosphate + ADP + Phosphate + H+ in the cytosol. Adenosylcobinamide-Phosphate Synthase (EC 6.3.1.10), encoded by mtb:TBMG_01744.
- GTP + Adenosyl cobinamide <-> GDP + H+ + Adenosyl cobinamide phosphate in the cytosol. rxn04413 (EC 2.7.1.156), encoded by mtu:Rv0254c.
- GTP + Adenosyl cobinamide phosphate <-> Adenosylcobinamide-GDP + PPi in the cytosol. Adenosyl cobinamide phosphate guanyltransferase (EC 2.7.7.62), encoded by mtu:Rv0254c.
- alpha-Ribazole + Adenosylcobinamide-GDP <-> H+ + GMP + Calomide in the cytosol. Cobs (EC 2.7.8.26), encoded by mtu:Rv2208.
- Cbl + ATP <-> Calomide + Triphosphate in the cytosol. Atp:Cob(I)Alamin Co-Beta-Adenosyltransferase (EC 2.5.1.17), encoded by mtu:Rv1314c.
- Cobinamide + ATP <-> Triphosphate + Adenosyl cobinamide in the cytosol. ATP:cobinamide Cobeta-adenosyltransferase (EC 2.5.1.17), encoded by mtu:Rv1314c.
- Cob(I)yrinate diamide + ATP <-> Adenosyl cobyrinate diamide + Triphosphate in the cytosol. ATP:cob(I)yrinic acid-a,c-diamide Cobeta-adenosyltransferase (EC 2.5.1.17), encoded by mtu:Rv1314c.
- 1-Aminopropan-2-ol + ATP + Adenosylcobyric acid <-> Adenosyl cobinamide + ADP + Phosphate + H+ in the cytosol. adenosylcobyric acid:(R)-1-aminopropan-2-ol ligase (ADP-forming) (EC 6.3.1.10), encoded by mtb:TBMG_01744.
- Adenosyl cobinamide + ATP <-> Adenosyl cobinamide phosphate + ADP + H+ in the cytosol. Adenosyl cobinamide kinase (EC 2.7.1.156), encoded by mtu:Rv0254c.
- NAD + Precorrin 2 <-> NADH + 2 H+ + Sirohydrochlorin in the cytosol. S-Adenosyl-L-methionine:uroporphyrin-III C-methyltransferase (EC 1.3.1.76), encoded by xce:Xcel_1626.
- Co2+ + Sirohydrochlorin <-> 2 H+ + Cobalt-precorrin 2 in the cytosol. Anaerobic Cobalt Chelatase (EC 4.99.1.3), encoded by erz:ER308_09765 or kal:KALB_1452.
- Sirohydrochlorin + Fe2+ <-> Siroheme + 2 H+ in the cytosol. Sirohydrochlorin Ferrochelatase (EC 4.99.1.4), encoded by xce:Xcel_1626.
- NADH + O2 + 2 H+ + Precorrin 3A <-> H2O + NAD + Precorrin 3B in the cytosol. precorrin-3A,NADH:oxygen oxidoreductase (20-hydroxylating) (EC 1.14.13.83), encoded by mtu:Rv2064.
- Divinylprotochlorophyllide + NADPH + H+ <-> Divinyl chlorophyllide a + NADP in the cytosol. RXN-5285 (EC 1.3.1.33), encoded by cgc:Cyagr_2400 or cyj:Cyan7822_2743.
- Chlorophyllide + NADP <-> Protochlorophyllide + NADPH + H+ in the cytosol. Chlorophyllide-a:NADP+ 7,8-oxidoreductase (EC 1.3.1.33), encoded by cgc:Cyagr_2400 or cyj:Cyan7822_2743.
- L-Glutamate1-semialdehyde <-> 5-Aminolevulinate in the cytosol. (S)-4-Amino-5-oxopentanoate 4,5-aminomutase (EC 5.4.3.8), encoded by kal:KALB_8419 or mshg:MSG_04342 or mte:CCDC5079_0492.
- 2 5-Aminolevulinate -> Porphobilinogen + 2 H2O + H+ in the cytosol. 5-Aminolevulinate hydro-lyase(adding 5-aminolevulinate and (EC 4.2.1.24), encoded by mte:CCDC5079_0481.
- H2O + 4 Porphobilinogen -> 4 NH3 + Hydroxymethylbilane in the cytosol. (4-[2-carboxyethyl]-3-[carboxymethyl]pyrrol-2-yl)methyltransferase (hydrolysing) (EC 2.5.1.61, 4.3.1.8), encoded by mtu:Rv0510.
- Hydroxymethylbilane <-> UroporphyrinogenIII + H2O in the cytosol. Hydroxymethylbilane hydro-lyase(cyclizing) (EC 4.2.1.75), encoded by mtc:MT0532 or ial:IALB_0540 or mtu:Rv0260c.
- 4 H+ + UroporphyrinogenIII -> CoproporphyrinogenIII + 4 CO2 in the cytosol. Uroporphyrinogen Iii Decarboxylase (EC 4.1.1.37), encoded by mtl:CCDC5180_2431.
- 2 S-Adenosyl-L-methionine + CoproporphyrinogenIII <-> 2 CO2 + 2 L-Methionine + ProtoporphyrinogenIX + 2 5'-Deoxyadenosine in the cytosol. Coproporphyrinogen-Iii:S-Adenosyl-L-Methionine Oxidoreductase(Decarboxylating) (EC 1.3.98.3, 1.3.99.22), encoded by tro:trd_1436.
- 2 ProtoporphyrinogenIX + 3 O2 <-> 6 H2O + 2 Protoporphyrin in the cytosol. Protoporphyrinogen Oxidase (Ppox) (EC 1.3.3.4), encoded by mte:CCDC5079_2460 or aoi:AORI_5297.
- Mg + Protoporphyrin + H2O + ATP <-> Mg-protoporphyrin IX + ADP + Phosphate + 3 H+ in the cytosol. Magnesium-protoporphyrin IX chelatase (EC 6.6.1.1), encoded by mka:MK0192 or mte:CCDC5079_0885 or mtuh:I917_06755.
- Fe2+ + Protoporphyrin <-> Heme + 2 H+ in the cytosol. FCLT (EC 4.99.1.1), encoded by pra:PALO_09020 or mtu:Rv1485.
- Heme + Farnesyldiphosphate + H2O <-> hemeO + PPi + H+ in the cytosol. Heme O Biosynthesis (EC 2.5.1.-), encoded by mtl:CCDC5180_1338.
- Dimethylbenzimidazole + Nicotinate ribonucleotide <-> H+ + Niacin + alpha-Ribazole 5'-phosphate in the cytosol. CobT (EC 2.4.2.21), encoded by mtu:Rv2207 or bpsa:BBU_1201.
- alpha-Ribazole 5'-phosphate + H2O -> alpha-Ribazole + Phosphate in the cytosol. alpha-ribazole 5-phosphate phosphatase (EC 3.1.3.73), encoded by mchi:AN480_24395 or mtu:Rv2228c.
- NADP + Precorrin 6B <-> Precorrin 6A + NADPH + H+ in the cytosol. precorrin-6Y:NADP+ oxidoreductase (EC 1.3.1.54), encoded by mtu:Rv2070c.
- Cobalt-precorrin 8 <-> Cobyrinate + H+ in the cytosol. precorrin-8X methylmutase (EC 5.4.1.2, 5.4.99.60), encoded by mtu:Rv2065.
- UroporphyrinogenI + 4 H+ -> CoproporphyrinogenI + 4 CO2 in the cytosol. RXN-10642 (EC 4.1.1.37), encoded by mtl:CCDC5180_2431.
- O2 + 4 H+ + 4 Fe2+ <-> 4 fe3 + 2 H2O in the cytosol. Ferroxidase, Iron Ii:Oxygen Oxidoreductase (EC 1.16.3.1), encoded by mtu:Rv1876 or mtu:Rv0846c.

Genes: mtu:Rv2066, mtc:MT0532, ial:IALB_0540, mtu:Rv0260c, xce:Xcel_1626, mtl:CCDC5180_1338, mtb:TBMG_01744, mtf:TBFG_12108, mte:CCDC5079_0481, mchi:AN480_24395, mtu:Rv2228c, mtu:Rv1314c, mka:MK0192, mte:CCDC5079_0885, mtuh:I917_06755, pra:PALO_09020, mtu:Rv1485, erz:ER308_09765, kal:KALB_1452, cgc:Cyagr_2400, cyj:Cyan7822_2743, kal:KALB_8419, mshg:MSG_04342, mte:CCDC5079_0492, mtu:Rv0255c, mte:CCDC5079_2460, aoi:AORI_5297, mti:MRGA423_12895, mtu:Rv2207, bpsa:BBU_1201, mtu:Rv0510, mtu:Rv2062c, pth:PTH_0951, mtu:Rv2070c, mtu:Rv0254c, mtu:Rv2065, mtl:CCDC5180_2431, mtu:Rv2064, tro:trd_1436, agl:PYTT_2513, mtu:Rv1876, mtu:Rv0846c, mtu:Rv2208